Biomass in Chlamydomonas reinhardtii (part 2 of 2)
Subsystem of iCre1355_auto (FarukEfe/McMasterU-iGEM-2025-Modelling), a genome-scale metabolic model of Chlamydomonas reinhardtii. It holds 3 reactions.

- 29.9486 ATP [cytosol] + 29.89 H2O [cytosol] + 0.309071 L-Alanyl-tRNA(Ala) [cytosol] + 0.0949756 L-Arginyl-tRNA(Arg) [cytosol] + 0.0651649 L-Asparaginyl-tRNA(Asn) [cytosol] + 0.0651649 L-Aspartyl-tRNA(Asp) [cytosol] + 0.0110867 L-Cysteinyl-tRNA(Cys) [cytosol] + 0.082534 L-Glutaminyl-tRNA(Gln) [cytosol] + 0.082534 L-Glutamyl-tRNA(Glu) [cytosol] + 0.0997799 Glycyl-tRNA(Gly) [cytosol] + 0.0105939 L-Histidyl-tRNA(His) [cytosol] + 0.03326 L-Isoleucyl-tRNA(Ile) [cytosol] + 0.0813021 L-Leucyl-tRNA(Leu) [cytosol] + 0.0197096 L-Lysine-tRNA (Lys) [cytosol] + 0.0105939 L-Methionyl-tRNA (Met) [cytosol] + 0.0353541 L-Phenylalanyl-tRNA(Phe) [cytosol] + 0.0469335 L-Prolyl-tRNA(Pro) [cytosol] + 0.0230356 L-Seryl-tRNA(Ser) [cytosol] + 0.0928815 L-Threonyl-tRNA(Thr) [cytosol] + 0.00603607 L-Tryptophanyl-tRNA(Trp) [cytosol] + 0.00603607 L-Tyrosyl-tRNA(Tyr) [cytosol] + 0.0560492 L-Valyl-tRNA(Val) [cytosol] + 0.00108985 dATP [cytosol] + 0.00193751 dCTP [cytosol] + 0.00193751 dGTP [cytosol] + 0.00108985 dTTP [cytosol] + 0.0521028 CTP [cytosol] + 0.0521028 GTP [cytosol] + 0.0293078 UTP [cytosol] + 0.328363 D-Mannose [cytosol] + 0.524141 L-Arabinose [cytosol] + 0.696996 D-Galactose [cytosol] + 0.0284491 Monogalactosyldiacylglycerol (1-(9Z,12Z,15Z)-octadecatrienoyl,2-(4Z,7Z,10Z,13Z)-hexadecatetraenoyl, 18:3(9Z,12Z,15Z)/16:4(4Z,7Z,10Z,13Z)) [chloroplast] + 0.00324254 Monogalactosyldiacylglycerol (1-(9Z,12Z,15Z)-octadecatrienoyl,2-(7Z,10Z,13Z)-hexadecatrienoyl, 18:3(9Z,12Z,15Z)/16:3(7Z,10Z,13Z)) [chloroplast] + 0.00324254 Monogalactosyldiacylglycerol (1-(9Z,12Z,15Z)-octadecatrienoyl,2-(4Z,7Z,10Z)-hexadecatrienoyl, 18:3(9Z,12Z,15Z)/16:3(4Z,7Z,10Z)) [chloroplast] + 0.00324254 Monogalactosyldiacylglycerol (1-(9Z,12Z)-octadecadienoyl,2-(4Z,7Z,10Z,13Z)-hexadecatetraenoyl, 18:2(9Z,12Z)/16:4(4Z,7Z,10Z,13Z)) [chloroplast] + 0.000404224 Monogalactosyldiacylglycerol (1-(9Z,12Z)-octadecadienoyl,2-(7Z,10Z,13Z)-hexadecatrienoyl, 18:2(9Z,12Z)/16:3(7Z,10Z,13Z)) [chloroplast] + 0.000404224 Monogalactosyldiacylglycerol (1-(9Z,12Z)-octadecadienoyl,2-(4Z,7Z,10Z)-hexadecatrienoyl, 18:2(9Z,12Z)/16:3(4Z,7Z,10Z)) [chloroplast] + 0.00040423 Monogalactosyldiacylglycerol (1-(9Z,12Z,15Z)-octadecatrienoyl,2-(7Z,10Z)-hexadecadienoyl, 18:3(9Z,12Z,15Z)/16:2(7Z,10Z)) [chloroplast] + 0.000403142 Monogalactosyldiacylglycerol (1-(9Z,12Z)-octadecadienoyl,2-(7Z,10Z)-hexadecadienoyl, 18:2(9Z,12Z)/16:2(7Z,10Z)) [chloroplast] + 0.00020103 Monogalactosyldiacylglycerol (1-(9Z,12Z)-octadecadienoyl,2-(7Z)-hexadecenoyl, 18:2(9Z,12Z)/16:1(7Z)) [chloroplast] + 0.00020103 Monogalactosyldiacylglycerol (1-(9Z,12Z)-octadecadienoyl,2-(9Z)-hexadecenoyl, 18:2(9Z,12Z)/16:1(9Z)) [chloroplast] + 0.00020103 Monogalactosyldiacylglycerol (1-(9Z,12Z,15Z)-octadecatrienoyl,2-hexadecanoyl, 18:3(9Z,12Z,15Z)/16:0) [chloroplast] + 0.000200493 Monogalactosyldiacylglycerol (1-(9Z,12Z)-octadecadienoyl,2-hexadecanoyl, 18:2(9Z,12Z)/16:0) [chloroplast] + 0.000269407 Digalactosyldiacylglycerol (1-(9Z,12Z,15Z)-octadecatrienoyl,2-(4Z,7Z,10Z,13Z)-hexadecatetraenoyl, 18:3(9Z,12Z,15Z)/16:4(4Z,7Z,10Z,13Z)) [chloroplast] + 0.000739223 Digalactosyldiacylglycerol (1-(9Z,12Z,15Z)-octadecatrienoyl,2-(7Z,10Z,13Z)-hexadecatrienoyl, 18:3(9Z,12Z,15Z)/16:3(7Z,10Z,13Z)) [chloroplast] + 0.000739223 Digalactosyldiacylglycerol (1-(9Z,12Z,15Z)-octadecatrienoyl,2-(4Z,7Z,10Z)-hexadecatrienoyl, 18:3(9Z,12Z,15Z)/16:3(4Z,7Z,10Z)) [chloroplast] + 0.000536431 Digalactosyldiacylglycerol (1-(9Z,12Z,15Z)-octadecatrienoyl,2-(7Z,10Z)-hexadecadienoyl, 18:3(9Z,12Z,15Z)/16:2(7Z,10Z)) [chloroplast] + 0.000268213 Digalactosyldiacylglycerol (1-(9Z,12Z)-octadecadienoyl,2-(7Z,10Z,13Z)-hexadecatrienoyl, 18:2(9Z,12Z)/16:3(7Z,10Z,13Z)) [chloroplast] + 0.000268213 Digalactosyldiacylglycerol (1-(9Z,12Z)-octadecadienoyl,2-(4Z,7Z,10Z)-hexadecatrienoyl, 18:2(9Z,12Z)/16:3(4Z,7Z,10Z)) [chloroplast] + 0.000535244 Digalactosyldiacylglycerol (1-(9Z,12Z)-octadecadienoyl,2-(7Z,10Z)-hexadecadienoyl, 18:2(9Z,12Z)/16:2(7Z,10Z)) [chloroplast] + 0.000200717 Digalactosyldiacylglycerol (1-(9Z)-octadecenoyl,2-(7Z,10Z,13Z)-hexadecatrienoyl, 18:1(9Z)/16:3(7Z,10Z,13Z)) [chloroplast] + 0.000200717 Digalactosyldiacylglycerol (1-(9Z)-octadecenoyl,2-(4Z,7Z,10Z)-hexadecatrienoyl, 18:1(9Z)/16:3(4Z,7Z,10Z)) [chloroplast] + 0.000400552 Digalactosyldiacylglycerol (1-(9Z)-octadecenoyl,2-(7Z,10Z)-hexadecadienoyl, 18:1(9Z)/16:2(7Z,10Z)) [chloroplast] + 0.00240328 Digalactosyldiacylglycerol (1-(9Z,12Z,15Z)-octadecatrienoyl,2-hexadecanoyl, 18:3(9Z,12Z,15Z)/16:0) [chloroplast] + 0.00030041 Digalactosyldiacylglycerol (1-(9Z,12Z)-octadecadienoyl,2-(7Z)-hexadecenoyl, 18:2(9Z,12Z)/16:1(7Z)) [chloroplast] + 0.00030041 Digalactosyldiacylglycerol (1-(9Z,12Z)-octadecadienoyl,2-(9Z)-hexadecenoyl, 18:2(9Z,12Z)/16:1(9Z)) [chloroplast] + 0.00333054 Digalactosyldiacylglycerol (1-(9Z,12Z)-octadecadienoyl,2-hexadecanoyl, 18:2(9Z,12Z)/16:0) [chloroplast] + 0.000299752 Digalactosyldiacylglycerol (1-(9Z)-octadecenoyl,2-(7Z)-hexadecenoyl, 18:1(9Z)/16:1(7Z)) [chloroplast] + 0.000299752 Digalactosyldiacylglycerol (1-(9Z)-octadecenoyl,2-(9Z)-hexadecenoyl, 18:1(9Z)/16:1(9Z)) [chloroplast] + 0.0017281 Digalactosyldiacylglycerol (1-(9Z)-octadecenoyl,2-hexadecanoyl, 18:1(9Z)/16:0) [chloroplast] + 0.000406767 diacylglyceryl-N,N,N-trimethylhomoserine (18:3(9Z,12Z,15Z)/18:4(5Z,9Z,12Z,15Z)) [cytosol] + 0.00108183 diacylglyceryl-N,N,N-trimethylhomoserine (18:3(9Z,12Z,15Z)/18:3(5Z,9Z,12Z)) [cytosol] + 7.5126e-05 diacylglyceryl-N,N,N-trimethylhomoserine (18:2(9Z,12Z)/18:4(5Z,9Z,12Z,15Z)) [cytosol] + 0.00161842 diacylglyceryl-N,N,N-trimethylhomoserine (18:2(9Z,12Z)/18:3(5Z,9Z,12Z)) [cytosol] + 0.000269737 diacylglyceryl-N,N,N-trimethylhomoserine (18:1(9Z)/18:4(5Z,9Z,12Z,15Z)) [cytosol] + 0.000269737 diacylglyceryl-N,N,N-trimethylhomoserine (18:1(11Z)/18:4(5Z,9Z,12Z,15Z)) [cytosol] + 0.00209495 diacylglyceryl-N,N,N-trimethylhomoserine (16:0/18:4(5Z,9Z,12Z,15Z)) [cytosol] + 0.00040353 diacylglyceryl-N,N,N-trimethylhomoserine (18:2(9Z,12Z)/18:2(9Z,12Z)) [cytosol] + 0.000336279 diacylglyceryl-N,N,N-trimethylhomoserine (18:3(9Z,12Z,15Z)/18:1(9Z)) [cytosol] + 7.45306e-05 diacylglyceryl-N,N,N-trimethylhomoserine (18:2(9Z,12Z)/18:1(9Z)) [cytosol] + 0.000336279 diacylglyceryl-N,N,N-trimethylhomoserine (18:3(9Z,12Z,15Z)/18:1(11Z)) [cytosol] + 7.45306e-05 diacylglyceryl-N,N,N-trimethylhomoserine (18:2(9Z,12Z)/18:1(11Z)) [cytosol] + 0.000403535 diacylglyceryl-N,N,N-trimethylhomoserine (18:1(9Z)/18:3(5Z,9Z,12Z)) [cytosol] + 0.000403535 diacylglyceryl-N,N,N-trimethylhomoserine (18:1(11Z)/18:3(5Z,9Z,12Z)) [cytosol] + 0.00389987 diacylglyceryl-N,N,N-trimethylhomoserine (16:0/18:3(5Z,9Z,12Z)) [cytosol] + 0.000201233 diacylglyceryl-N,N,N-trimethylhomoserine (18:1(9Z)/18:2(9Z,12Z)) [cytosol] + 0.000201233 diacylglyceryl-N,N,N-trimethylhomoserine (18:1(11Z)/18:2(9Z,12Z)) [cytosol] + 7.43346e-05 diacylglyceryl-N,N,N-trimethylhomoserine (18:1(9Z)/18:1(9Z)) [cytosol] + 7.43346e-05 diacylglyceryl-N,N,N-trimethylhomoserine (18:1(9Z)/18:1(11Z)) [cytosol] + 7.43346e-05 diacylglyceryl-N,N,N-trimethylhomoserine (18:1(11Z)/18:1(9Z)) [cytosol] + 7.43346e-05 diacylglyceryl-N,N,N-trimethylhomoserine (18:1(11Z)/18:1(11Z)) [cytosol] + 0.00111119 diacylglyceryl-N,N,N-trimethylhomoserine (16:0/18:2(9Z,12Z)) [cytosol] + 7.6956e-05 diacylglyceryl-N,N,N-trimethylhomoserine (16:0/18:1(9Z)) [cytosol] + 7.6956e-05 diacylglyceryl-N,N,N-trimethylhomoserine (16:0/18:1(11Z)) [cytosol] + 0.000776961 Sulfoquinovosyldiacylglycerol (1-(9Z,12Z,15Z)-octadecatrienoyl,2-hexadecanoyl, 18:3(9Z,12Z,15Z)/16:0) [chloroplast] + 0.000726603 Sulfoquinovosyldiacylglycerol (1-(9Z,12Z)-octadecadienoyl,2-hexadecanoyl, 18:2(9Z,12Z)/16:0) [chloroplast] + 0.000483215 Sulfoquinovosyldiacylglycerol (1-(9Z)-octadecenoyl,2-hexadecanoyl, 18:1(9Z)/16:0) [chloroplast] + 0.000483215 Sulfoquinovosyldiacylglycerol (1-(11Z)-octadecenoyl,2-hexadecanoyl, 18:1(11Z)/16:0) [chloroplast] + 0.00244536 Sulfoquinovosyldiacylglycerol (dihexadecanoyl, n-C16:0) [chloroplast] + 0.00118279 2'-O-all-cis-5,9,12-octadecatrienoyl-sulfoquinovosyldiacylglycerol (2'-18:3(5,9,12)/18:1(9Z)/16:0) [cytosol] + 0.00118279 2'-O-all-cis-5,9,12-octadecatrienoyl-sulfoquinovosyldiacylglycerol (2'-18:3(5,9,12)/18:1(11Z)/16:0) [cytosol] + 0.001185 2'-O-all-cis-5,9,12-octadecatrienoyl-sulfoquinovosyldiacylglycerol (2'-18:3(5,9,12)/18:2(9Z,12Z)/16:0) [cytosol] + 0.00118722 2'-O-all-cis-5,9,12-octadecatrienoyl-sulfoquinovosyldiacylglycerol (2'-18:3(5,9,12)/18:3(9Z,12Z,15Z)/16:0) [cytosol] + 0.001185 2'-O-all-cis-5,9,12,15-octadecatetraenoyl-sulfoquinovosyldiacylglycerol (2'-18:4(5,9,12,15)/18:1(9Z)/16:0) [cytosol] + 0.001185 2'-O-all-cis-5,9,12,15-octadecatetraenoyl-sulfoquinovosyldiacylglycerol (2'-18:4(5,9,12,15)/18:1(11Z)/16:0) [cytosol] + 0.00118721 2'-O-all-cis-5,9,12,15-octadecatetraenoyl-sulfoquinovosyldiacylglycerol (2'-18:4(5,9,12,15)/18:2(9Z,12Z)/16:0) [cytosol] + 0.00118944 2'-O-all-cis-5,9,12,15-octadecatetraenoyl-sulfoquinovosyldiacylglycerol (2'-18:4(5,9,12,15)/18:3(9Z,12Z,15Z)/16:0) [cytosol] + 0.00123218 Phosphatidylglycerol (1-(9Z,12Z,15Z)-octadecatrienoyl,2-(3E)-hexadecenoyl, 18:3(9Z,12Z,15Z)/16:1(3E)) [chloroplast] + 0.000737304 Phosphatidylglycerol (1-(9Z,12Z,15Z)-octadecatrienoyl,2-hexadecanoyl, 18:3(9Z,12Z,15Z)/16:0) [chloroplast] + 0.00335883 Phosphatidylglycerol (1-(9Z,12Z)-octadecadienoyl,2-(3E)-hexadecenoyl, 18:2(9Z,12Z)/16:1(3E)) [chloroplast] + 0.00073531 Phosphatidylglycerol (1-(9Z,12Z)-octadecadienoyl,2-hexadecanoyl, 18:2(9Z,12Z)/16:0) [chloroplast] + 0.000449362 Phosphatidylglycerol (1-(9Z)-octadecenoyl,2-(3E)-hexadecenoyl, 18:1(9Z)/16:1(3E)) [chloroplast] + 0.000449362 Phosphatidylglycerol (1-(11Z)-octadecenoyl,2-(3E)-hexadecenoyl, 18:1(11Z)/16:1(3E)) [chloroplast] + 0.000611114 Phosphatidylglycerol (1-(9Z)-octadecenoyl,2-hexadecanoyl, 18:1(9Z)/16:0) [chloroplast] + 0.000611114 Phosphatidylglycerol (1-(11Z)-octadecenoyl,2-hexadecanoyl, 18:1(11Z)/16:0) [chloroplast] + 0.000196544 phosphatidylethanolamine (18:2(9Z,12Z)/18:3(5Z,9Z,12Z)) [cytosol] + 3.85379e-06 phosphatidylethanolamine (18:1(9Z)/18:4(5Z,9Z,12Z,15Z)) [cytosol] + 9.41615e-05 phosphatidylethanolamine (18:1(9Z)/18:3(5Z,9Z,12Z)) [cytosol] + 0.000127175 phosphatidylethanolamine (18:1(11Z)/18:4(5Z,9Z,12Z,15Z)) [cytosol] + 0.00310733 phosphatidylethanolamine (18:1(11Z)/18:3(5Z,9Z,12Z)) [cytosol] + 0.000653357 phosphatidylethanolamine (18:0/18:4(5Z,9Z,12Z,15Z)) [cytosol] + 0.00234571 phosphatidylethanolamine (18:0/18:3(5Z,9Z,12Z)) [cytosol] + 0.00191944 1-Phosphatidyl-D-myo-inositol (1-(11Z)-octadecenoyl,2-hexadecanoyl, 18:1(11Z)/16:0) [cytosol] + 0.000258387 1-Phosphatidyl-D-myo-inositol (1-(9Z)-octadecenoyl,2-hexadecanoyl, 18:1(9Z)/16:0) [cytosol] + 0.00132863 Triacylglycerol (16:0/18:1(11Z)/16:0) [cytosol] + 0.00132863 Triacylglycerol (16:0/18:1(9Z)/16:0) [cytosol] + 0.00128536 Triacylglycerol (18:0/18:1(9Z)/16:0) [cytosol] + 0.00128838 Triacylglycerol (18:1(11Z)/18:1(11Z)/16:0) [cytosol] + 0.00128838 Triacylglycerol (18:1(11Z)/18:1(9Z)/16:0) [cytosol] + 0.00128838 Triacylglycerol (18:1(9Z)/18:1(11Z)/16:0) [cytosol] + 0.00128838 Triacylglycerol (18:1(9Z)/18:1(9Z)/16:0) [cytosol] + 0.00128536 Triacylglycerol (16:0/18:1(11Z)/18:0) [cytosol] + 0.00128536 Triacylglycerol (16:0/18:1(9Z)/18:0) [cytosol] + 0.00124483 Triacylglycerol (18:0/18:1(9Z)/18:0) [cytosol] + 0.00124766 Triacylglycerol (18:1(11Z)/18:1(11Z)/18:0) [cytosol] + 0.00124766 Triacylglycerol (18:1(11Z)/18:1(9Z)/18:0) [cytosol] + 0.00124766 Triacylglycerol (18:1(9Z)/18:1(11Z)/18:0) [cytosol] + 0.00124766 Triacylglycerol (18:1(9Z)/18:1(9Z)/18:0) [cytosol] + 0.00128838 Triacylglycerol (16:0/18:1(11Z)/18:1(11Z)) [cytosol] + 0.00128838 Triacylglycerol (16:0/18:1(9Z)/18:1(11Z)) [cytosol] + 0.00124766 Triacylglycerol (18:0/18:1(9Z)/18:1(11Z)) [cytosol] + 0.00125051 Triacylglycerol (18:1(11Z)/18:1(11Z)/18:1(11Z)) [cytosol] + 0.00125051 Triacylglycerol (18:1(11Z)/18:1(9Z)/18:1(11Z)) [cytosol] + 0.00125051 Triacylglycerol (18:1(9Z)/18:1(11Z)/18:1(11Z)) [cytosol] + 0.00125051 Triacylglycerol (18:1(9Z)/18:1(9Z)/18:1(11Z)) [cytosol] + 0.00128838 Triacylglycerol (16:0/18:1(11Z)/18:1(9Z)) [cytosol] + 0.00128838 Triacylglycerol (16:0/18:1(9Z)/18:1(9Z)) [cytosol] + 0.00124766 Triacylglycerol (18:0/18:1(9Z)/18:1(9Z)) [cytosol] + 0.00125051 Triacylglycerol (18:1(11Z)/18:1(11Z)/18:1(9Z)) [cytosol] + 0.00125051 Triacylglycerol (18:1(11Z)/18:1(9Z)/18:1(9Z)) [cytosol] + 0.00125051 Triacylglycerol (18:1(9Z)/18:1(11Z)/18:1(9Z)) [cytosol] + 0.00125051 Triacylglycerol (18:1(9Z)/18:1(9Z)/18:1(9Z)) [cytosol] + 0.00129445 Triacylglycerol (16:0/18:1(11Z)/18:3(5Z,9Z,12Z)) [cytosol] + 0.00129445 Triacylglycerol (16:0/18:1(9Z)/18:3(5Z,9Z,12Z)) [cytosol] + 0.00125335 Triacylglycerol (18:0/18:1(9Z)/18:3(5Z,9Z,12Z)) [cytosol] + 0.00125622 Triacylglycerol (18:1(11Z)/18:1(11Z)/18:3(5Z,9Z,12Z)) [cytosol] + 0.00125622 Triacylglycerol (18:1(11Z)/18:1(9Z)/18:3(5Z,9Z,12Z)) [cytosol] + 0.00125622 Triacylglycerol (18:1(9Z)/18:1(11Z)/18:3(5Z,9Z,12Z)) [cytosol] + 0.00125622 Triacylglycerol (18:1(9Z)/18:1(9Z)/18:3(5Z,9Z,12Z)) [cytosol] + 0.0012975 Triacylglycerol (16:0/18:1(11Z)/18:4(5Z,9Z,12Z,15Z)) [cytosol] + 0.0012975 Triacylglycerol (16:0/18:1(9Z)/18:4(5Z,9Z,12Z,15Z)) [cytosol] + 0.00125621 Triacylglycerol (18:0/18:1(9Z)/18:4(5Z,9Z,12Z,15Z)) [cytosol] + 0.0012591 Triacylglycerol (18:1(11Z)/18:1(11Z)/18:4(5Z,9Z,12Z,15Z)) [cytosol] + 0.0012591 Triacylglycerol (18:1(11Z)/18:1(9Z)/18:4(5Z,9Z,12Z,15Z)) [cytosol] + 0.0012591 Triacylglycerol (18:1(9Z)/18:1(11Z)/18:4(5Z,9Z,12Z,15Z)) [cytosol] + 0.0012591 Triacylglycerol (18:1(9Z)/18:1(9Z)/18:4(5Z,9Z,12Z,15Z)) [cytosol] + 0.0370622 Acetate [cytosol] + 0.030046 Propionate (n-C3:0) [cytosol] + 0.0252635 Butyrate (n-C4:0) [cytosol] + 0.0120835 Glycerol [cytosol] + 0.001787 Nicotinamide adenine dinucleotide [cytosol] + 4.5e-05 Nicotinamide adenine dinucleotide - reduced [cytosol] + 0.000112 Nicotinamide adenine dinucleotide phosphate [cytosol] + 0.000335 Nicotinamide adenine dinucleotide phosphate - reduced [cytosol] + 2e-06 Biotin [cytosol] + 0.000223 Thiamine monophosphate [cytosol] + 0.000223 Flavin adenine dinucleotide oxidized [cytosol] + 5.9e-05 Reduced glutathione [cytosol] → 29.89 ADP [cytosol] + 29.89 H+ [cytosol] + 29.89 Phosphate [cytosol] + 0.309071 tRNA(Ala) [cytosol] + 0.0949756 tRNA(Arg) [cytosol] + 0.0651649 tRNA(Asn) [cytosol] + 0.0651649 tRNA(Asp) [cytosol] + 0.0110867 tRNA(Cys) [cytosol] + 0.082534 tRNA(Gln) [cytosol] + 0.082534 tRNA(Glu) [cytosol] + 0.0997799 tRNA(Gly) [cytosol] + 0.0105939 tRNA(His) [cytosol] + 0.03326 tRNA(Ile) [cytosol] + 0.0813021 tRNA(Leu) [cytosol] + 0.0197096 tRNA(Lys) [cytosol] + 0.0105939 tRNA(Met) [cytosol] + 0.0353541 tRNA(Phe) [cytosol] + 0.0469335 tRNA(Pro) [cytosol] + 0.0230356 tRNA(Ser) [cytosol] + 0.0928815 tRNA(Thr) [cytosol] + 0.00603607 tRNA(Trp) [cytosol] + 0.00603607 tRNA(Tyr) [cytosol] + 0.0560492 tRNA(Val) [cytosol]. Biomass (heterotrophic) updated, no gene assigned. Closed in the default model.